Transport, Outer Membrane Porin in an organism or community that the file does not name
Subsystem of bg11-EX_photon_e478.046-treatment_4h_36Context_Model (extrevaro/e-merlin), a genome-scale metabolic model of an organism or community that the file does not name. It holds 20 reactions and 10 genes.
The model file names no subsystems; reactions are grouped by the subsystem or pathway that their identifiers have in BiGG, VMH, KEGG or MetaCyc, so a group may be only a fragment of its pathway.

1. CO2 transport via diffusion (extracellular to periplasm) (CO2tex)
   CO2 [extracellular space] <=> CO2 [periplasm]

2. Nitrate transport via diffusion (extracellular to periplasm) (NO3tex)
   Nitrate [extracellular space] <=> Nitrate [periplasm]

3. Potassium transport via diffusion (extracellular to periplasm) (Ktex)
   Potassium [extracellular space] <=> Potassium [periplasm]

4. Sulfate transport via diffusion (extracellular to periplasm) (SO4tex)
   Sulfate [extracellular space] <=> Sulfate [periplasm]
   Genes: SGL_RS15380

5. Phosphate transport via diffusion (extracellular to periplasm) (PItex)
   Phosphate [extracellular space] <=> Phosphate [periplasm]

6. Molybdate transport via diffusion (extracellular to periplasm) (MOBDtex)
   Molybdate [extracellular space] <=> Molybdate [periplasm]

7. Iron (III) transport via diffusion (extracellular to periplasm) (FE3tex)
   Iron (Fe3+) [extracellular space] <=> Iron (Fe3+) [periplasm]

8. Iron (II) transport via diffusion (extracellular to periplasm) (FE2tex)
   Fe2+ [extracellular space] <=> Fe2+ [periplasm]
   Genes: SGL_RS05125

9. Sodium transport via diffusion (extracellular to periplasm) (NAtex)
   Sodium [extracellular space] <=> Sodium [periplasm]

10. Manganese (Mn+2) transport via diffusion (extracellular to periplasm) (MNtex)
   Manganese [extracellular space] <=> Manganese [periplasm]

11. Magnesium (Mg+2) transport via diffusion (extracellular to periplasm) (MG2tex)
   Magnesium [extracellular space] <=> Magnesium [periplasm]
   Genes: SGL_RS16275 or SGL_RS16695

12. Oxygen transport via diffusion (extracellular to periplasm) (O2tex)
   O2 [extracellular space] <=> O2 [periplasm]

13. H2O transport via diffusion (extracellular to periplasm) (H2Otex)
   H2O [extracellular space] <=> H2O [periplasm]

14. Copper (Cu+2) transport via diffusion (extracellular to periplasm) (CU2tex)
   Copper [extracellular space] <=> Copper [periplasm]

15. Zinc (Zn+2) transport via diffusion (extracellular to periplasm) (Zn2tex)
   Zinc [extracellular space] <=> Zinc [periplasm]

16. Cobalt (Co+2) transport via diffusion (extracellular to periplasm) (COBALT2tex)
   Co2+ [extracellular space] <=> Co2+ [periplasm]

17. Calcium (Ca+2) transport via diffusion (extracellular to periplasm) (CA2tex), EC 3.6.3.8
   Calcium [extracellular space] <=> Calcium [periplasm]
   Genes: SGL_RS10015

18. Hydrogen transport via diffusion (extracellular to periplasm) (H2tex)
   Hydrogen [extracellular space] <=> Hydrogen [periplasm]
   Genes: SGL_RS09725 and SGL_RS09740 and SGL_RS09745 and SGL_RS09755 and SGL_RS09760

19. Proton transport via diffusion (extracellular to periplasm) (Htex)
   H+ [extracellular space] <=> H+ [periplasm]

20. Sucrose transport transport via diffusion (extracellular to periplasm) (SUCRtex)
   Sucrose C12H22O11 [extracellular space] <=> Sucrose C12H22O11 [periplasm]

Genes: SGL_RS15380, SGL_RS05125, SGL_RS16275, SGL_RS16695, SGL_RS10015, SGL_RS09725, SGL_RS09740, SGL_RS09745, SGL_RS09755, SGL_RS09760